Pathway: Nucleotide metabolism - Phaeodactylum tricornutum
KEGG pathway pti01232
Organism: Phaeodactylum tricornutum (Eukaryotes > Protists > Stramenopiles > Diatoms)
Projected from a reference pathway through KEGG orthologs, so not all of it need apply to this organism.
Class: Pathway map

Deoxyribonucleotide biosynthesis, ADP/GDP/CDP/UDP => dATP/dGTP/dCTP/dUTP (module M00053, complete in this genome):
1) ADP => dADP. dADP + Thioredoxin disulfide + H2O <=> Thioredoxin + ADP (R02017, EC 1.17.4.1). Catalysed by ribonucleoside-diphosphate reductase subunit M1: PHATRDRAFT_42726, PHATRDRAFT_45529; ribonucleoside-diphosphate reductase subunit M2: PHATRDRAFT_17523, PHATRDRAFT_39306.
2) dADP <=> dATP. ATP + dADP <=> ADP + dATP (R01137, EC 2.7.4.6). Catalysed by nucleoside-diphosphate kinase: NDK3 (PHATRDRAFT_25127), NDK1 (PHATRDRAFT_41676), NDK2 (PHATRDRAFT_42104).
3) New starting compound: GDP => dGDP. dGDP + Thioredoxin disulfide + H2O <=> GDP + Thioredoxin (R02019, EC 1.17.4.1). Catalysed by ribonucleoside-diphosphate reductase subunit M1: PHATRDRAFT_42726, PHATRDRAFT_45529; ribonucleoside-diphosphate reductase subunit M2: PHATRDRAFT_17523, PHATRDRAFT_39306.
4) dGDP <=> dGTP. ATP + dGDP <=> ADP + dGTP (R01857, EC 2.7.4.6). Catalysed by nucleoside-diphosphate kinase: NDK3, NDK1, NDK2.
5) New starting compound: CDP => dCDP. dCDP + Thioredoxin disulfide + H2O <=> Thioredoxin + CDP (R02024, EC 1.17.4.1). Catalysed by ribonucleoside-diphosphate reductase subunit M1: PHATRDRAFT_42726, PHATRDRAFT_45529; ribonucleoside-diphosphate reductase subunit M2: PHATRDRAFT_17523, PHATRDRAFT_39306.
6) dCDP <=> dCTP. ATP + dCDP <=> ADP + dCTP (R02326, EC 2.7.4.6). Catalysed by nucleoside-diphosphate kinase: NDK3, NDK1, NDK2.
7) New starting compound: UDP <=> dUDP. dUDP + Thioredoxin disulfide + H2O <=> Thioredoxin + UDP (R02018, EC 1.17.4.1). Catalysed by ribonucleoside-diphosphate reductase subunit M1: PHATRDRAFT_42726, PHATRDRAFT_45529; ribonucleoside-diphosphate reductase subunit M2: PHATRDRAFT_17523, PHATRDRAFT_39306.
8) dUDP <=> dUTP. ATP + dUDP <=> ADP + dUTP (R02331, EC 2.7.4.6). Catalysed by nucleoside-diphosphate kinase: NDK3, NDK1, NDK2.

Pyrimidine deoxyribonucleotide biosynthesis, UDP => dTTP (module M00938, complete in this genome):
1) UDP <=> dUDP. Reaction R02018 (PHATRDRAFT_42726, PHATRDRAFT_45529, PHATRDRAFT_17523, PHATRDRAFT_39306), as in step 7 of module M00053.
2) dUDP <=> dUTP. Reaction R02331 (NDK3, NDK1, NDK2), as in step 8 of module M00053.
3) dUTP => dUMP. dUTP + H2O <=> dUMP + Diphosphate (R02100, EC 3.6.1.23). Catalysed by dUTP diphosphatase: PHATR_7646.
4) dUMP => dTMP. dUMP + 5,10-Methylenetetrahydrofolate <=> Dihydrofolate + dTMP (R02101, EC 2.1.1.45). Catalysed by dihydrofolate reductase / thymidylate synthase: PHATRDRAFT_1690.
5) dTMP => dTDP. ATP + dTMP <=> ADP + dTDP (R02094, EC 2.7.4.9). Catalysed by dTMP kinase: PHATR_46855.
6) dTDP <=> dTTP. ATP + dTDP <=> ADP + dTTP (R02093, EC 2.7.4.6). Catalysed by nucleoside-diphosphate kinase: NDK3, NDK1, NDK2.

Adenine ribonucleotide degradation, AMP => Urate (module M00958, complete in this genome):
1) AMP => IMP. AMP + H2O <=> IMP + Ammonia (R00181, EC 3.5.4.6). Catalysed by AMP deaminase: PHATR_800.
2) IMP => Inosine. IMP + H2O <=> Inosine + Orthophosphate (R01126, EC 3.1.3.99, 3.1.3.-). Catalysed by IMP and pyridine-specific 5'-nucleotidase: PHATRDRAFT_13606.
3) From the substrate of step 1: AMP => Adenosine. Reaction R00183. No gene is listed for this step.
4) Adenosine => Inosine. Adenosine + H2O <=> Inosine + Ammonia (R01560, EC 3.5.4.4). Catalysed by adenosine deaminase: PHATRDRAFT_3559.
5) Inosine <=> Hypoxanthine. Inosine + Orthophosphate <=> Hypoxanthine + alpha-D-Ribose 1-phosphate (R01863, EC 2.4.2.1). Catalysed by purine-nucleoside phosphorylase: PHATRDRAFT_15948.
6) Hypoxanthine => Xanthine. Hypoxanthine + NAD+ + H2O <=> Xanthine + NADH + H+ (R01768, EC 1.17.1.4). Catalysed by xanthine dehydrogenase/oxidase: PHATRDRAFT_15968. Alternatively: Hypoxanthine + Oxygen + H2O <=> Xanthine + Hydrogen peroxide (R01769, EC 1.17.3.2). Catalysed by xanthine dehydrogenase/oxidase: PHATRDRAFT_15968.
7) Xanthine => Urate. Xanthine + NAD+ + H2O <=> Urate + NADH + H+ (R02103, EC 1.17.1.4). Catalysed by xanthine dehydrogenase/oxidase: PHATRDRAFT_15968. Alternatively: Xanthine + H2O + Oxygen <=> Urate + Hydrogen peroxide (R02107, EC 1.17.3.2). Catalysed by xanthine dehydrogenase/oxidase: PHATRDRAFT_15968.

Adenine ribonucleotide biosynthesis, IMP => ADP,ATP (module M00049, complete in this genome):
1) IMP => N6-(1,2-Dicarboxyethyl)-AMP. GTP + IMP + L-Aspartate <=> GDP + Orthophosphate + N6-(1,2-Dicarboxyethyl)-AMP (R01135, EC 6.3.4.4). Catalysed by adenylosuccinate synthase: PHATRDRAFT_26256.
2) N6-(1,2-Dicarboxyethyl)-AMP => AMP. N6-(1,2-Dicarboxyethyl)-AMP <=> Fumarate + AMP (R01083, EC 4.3.2.2). Catalysed by adenylosuccinate lyase: PHATRDRAFT_18087.
3) AMP <=> ADP. ATP + AMP <=> 2 ADP (R00127, EC 2.7.4.3). Catalysed by adenylate kinase: PHATRDRAFT_12436, PHATRDRAFT_12732, ADK (PHATRDRAFT_20093); adenylate kinase: PHATRDRAFT_7072. Alternatively: Nucleoside triphosphate + AMP <=> NDP + ADP (R00333, EC 2.7.4.10). Catalysed by nucleoside-triphosphate--adenylate kinase: PHATRDRAFT_13789.
4) ADP <=> ATP. ATP + NDP <=> ADP + Nucleoside triphosphate (R00331, EC 2.7.4.6). Catalysed by nucleoside-diphosphate kinase: NDK3, NDK1, NDK2.

Guanine ribonucleotide biosynthesis, IMP => GDP,GTP (module M00050, complete in this genome):
1) IMP => Xanthosine 5'-phosphate. IMP + NAD+ + H2O <=> Xanthosine 5'-phosphate + NADH + H+ (R01130, EC 1.1.1.205). Catalysed by IMP dehydrogenase: PHATRDRAFT_31718.
2) Xanthosine 5'-phosphate => GMP. ATP + Xanthosine 5'-phosphate + Ammonia <=> AMP + Diphosphate + GMP (R01230, EC 6.3.5.2). Catalysed by GMP synthase (glutamine-hydrolysing): PHATRDRAFT_27735. Alternatively: ATP + Xanthosine 5'-phosphate + L-Glutamine + H2O <=> AMP + Diphosphate + GMP + L-Glutamate (R01231, EC 6.3.5.2). Catalysed by GMP synthase (glutamine-hydrolysing): PHATRDRAFT_27735.
3) GMP <=> GDP. ATP + GMP <=> ADP + GDP (R00332, EC 2.7.4.8). Catalysed by guanylate kinase: PHATRDRAFT_11131, PHATRDRAFT_11281.
4) GDP <=> GTP. ATP + GDP <=> ADP + GTP (R00330, EC 2.7.4.6). Catalysed by nucleoside-diphosphate kinase: NDK3, NDK1, NDK2.

Pyrimidine ribonucleotide biosynthesis, UMP => UDP/UTP,CDP/CTP (module M00052, complete in this genome):
1) UMP <=> UDP. ATP + UMP <=> ADP + UDP (R00158, EC 2.7.4.14). Catalysed by UMP-CMP kinase: PHATRDRAFT_6457, PHATRDRAFT_bd1367.
2) UDP <=> UTP. ATP + UDP <=> ADP + UTP (R00156, EC 2.7.4.6). Catalysed by nucleoside-diphosphate kinase: NDK3, NDK1, NDK2.
3) UTP => CTP. ATP + UTP + Ammonia <=> ADP + Orthophosphate + CTP (R00571, EC 6.3.4.2). Catalysed by CTP synthase: PHATRDRAFT_50034. Alternatively: ATP + UTP + L-Glutamine + H2O <=> ADP + Orthophosphate + CTP + L-Glutamate (R00573, EC 6.3.4.2). Catalysed by CTP synthase: PHATRDRAFT_50034.
4) CTP <=> CDP. ATP + CDP <=> ADP + CTP (R00570, EC 2.7.4.6). Catalysed by nucleoside-diphosphate kinase: NDK3, NDK1, NDK2.

Guanine ribonucleotide degradation, GMP => Urate (module M00959, partly present):
1) GMP => Guanosine. Reaction R01227. No gene is listed for this step.
2) Guanosine <=> Guanine. Guanosine + Orthophosphate <=> Guanine + alpha-D-Ribose 1-phosphate (R02147, EC 2.4.2.1). Catalysed by purine-nucleoside phosphorylase: PHATRDRAFT_15948.
3) Guanine => Xanthine. Guanine + H2O <=> Xanthine + Ammonia (R01676, EC 3.5.4.3). Catalysed by guanine deaminase: PHATRDRAFT_1769.
4) Xanthine => Urate. Reaction R02103 (PHATRDRAFT_15968), as in step 7 of module M00958. Alternatively: Reaction R02107 (PHATRDRAFT_15968), as in step 7 of module M00958.

Further reactions:
* Adenine <=> AMP. AMP + Diphosphate <=> Adenine + 5-Phospho-alpha-D-ribose 1-diphosphate (R00190, EC 2.4.2.7). Catalysed by adenine phosphoribosyltransferase: PHATRDRAFT_6834.
* Hypoxanthine => IMP. IMP + Diphosphate <=> Hypoxanthine + 5-Phospho-alpha-D-ribose 1-diphosphate (R01132, EC 2.4.2.8). Catalysed by hypoxanthine phosphoribosyltransferase: PHATRDRAFT_35566.
* GDP => GMP. GDP + H2O <=> GMP + Orthophosphate (R00328, EC 3.6.1.6). Catalysed by soluble calcium-activated nucleotidase 1: PHATRDRAFT_14301.
* dGMP => Deoxyguanosine. dGMP + H2O <=> Deoxyguanosine + Orthophosphate (R01968, EC 3.1.3.89). Catalysed by 5'-deoxynucleotidase: PHATRDRAFT_12451.
* Deoxyguanosine <=> Guanine. Deoxyguanosine + Orthophosphate <=> Guanine + 2-Deoxy-D-ribose 1-phosphate (R01969, EC 2.4.2.1). Catalysed by purine-nucleoside phosphorylase: PHATRDRAFT_15948.
* Guanine => GMP. GMP + Diphosphate <=> Guanine + 5-Phospho-alpha-D-ribose 1-diphosphate (R01229, EC 2.4.2.8). Catalysed by hypoxanthine phosphoribosyltransferase: PHATRDRAFT_35566.
* dGMP <=> dGDP. ATP + dGMP <=> ADP + dGDP (R02090, EC 2.7.4.8). Catalysed by guanylate kinase: PHATRDRAFT_11131, PHATRDRAFT_11281.
* Uracil => UMP. UMP + Diphosphate <=> Uracil + 5-Phospho-alpha-D-ribose 1-diphosphate (R00966, EC 2.4.2.9). Catalysed by uracil phosphoribosyltransferase: PHATRDRAFT_26336, PHATRDRAFT_34898.
* CMP <=> CDP. ATP + CMP <=> ADP + CDP (R00512, EC 2.7.4.14). Catalysed by UMP-CMP kinase: PHATRDRAFT_6457, PHATRDRAFT_bd1367.
* dCMP => dUMP. dCMP + H2O <=> dUMP + Ammonia (R01663, EC 3.5.4.12). Catalysed by dCMP deaminase: PHATRDRAFT_9348.
* dUMP => dUDP. ATP + dUMP <=> ADP + dUDP (R02098, EC 2.7.4.9). Catalysed by dTMP kinase: PHATR_46855.
* dUMP => Deoxyuridine. dUMP + H2O <=> Deoxyuridine + Orthophosphate (R02102, EC 3.1.3.89). Catalysed by 5'-deoxynucleotidase: PHATRDRAFT_12451.
* dCMP => Deoxycytidine. dCMP + H2O <=> Deoxycytidine + Orthophosphate (R01664, EC 3.1.3.89). Catalysed by 5'-deoxynucleotidase: PHATRDRAFT_12451.
* dCMP <=> dCDP. ATP + dCMP <=> ADP + dCDP (R01665, EC 2.7.4.14). Catalysed by UMP-CMP kinase: PHATRDRAFT_6457, PHATRDRAFT_bd1367.
* dTMP => Thymidine. dTMP + H2O <=> Thymidine + Orthophosphate (R01569, EC 3.1.3.89). Catalysed by 5'-deoxynucleotidase: PHATRDRAFT_12451.
* Adenosine <=> AMP. ATP + Adenosine <=> ADP + AMP (R00185, EC 2.7.1.20). Catalysed by adenosine kinase: PHATRDRAFT_51242.
* Adenosine <=> Adenine. Adenosine + Orthophosphate <=> Adenine + alpha-D-Ribose 1-phosphate (R01561, EC 2.4.2.1). Catalysed by purine-nucleoside phosphorylase: PHATRDRAFT_15948.
* Xanthine => Xanthosine 5'-phosphate. Xanthosine 5'-phosphate + Diphosphate <=> Xanthine + 5-Phospho-alpha-D-ribose 1-diphosphate (R02142, EC 2.4.2.8). Catalysed by hypoxanthine phosphoribosyltransferase: PHATRDRAFT_35566.
* Xanthosine <=> Xanthine. Xanthosine + Orthophosphate <=> Xanthine + alpha-D-Ribose 1-phosphate (R02297, EC 2.4.2.1). Catalysed by purine-nucleoside phosphorylase: PHATRDRAFT_15948.
* XTP => Xanthosine 5'-phosphate. XTP + H2O <=> Xanthosine 5'-phosphate + Diphosphate (R02720, EC 3.6.1.66). Catalysed by XTP/dITP diphosphohydrolase: PHATR_44176.
* dIDP <=> dITP. ATP + dIDP <=> ADP + dITP (R03530, EC 2.7.4.6). Catalysed by nucleoside-diphosphate kinase: NDK3, NDK1, NDK2.
* dITP => 2'-Deoxyinosine 5'-phosphate. dITP + H2O <=> 2'-Deoxyinosine 5'-phosphate + Diphosphate (R03531, EC 3.6.1.66). Catalysed by XTP/dITP diphosphohydrolase: PHATR_44176.
* 2'-Deoxyinosine 5'-phosphate => Deoxyinosine. 2'-Deoxyinosine 5'-phosphate + H2O <=> Deoxyinosine + Orthophosphate (R12958, EC 3.1.3.89). Catalysed by 5'-deoxynucleotidase: PHATRDRAFT_12451.
* Deoxyinosine <=> Hypoxanthine. Deoxyinosine + Orthophosphate <=> Hypoxanthine + 2-Deoxy-D-ribose 1-phosphate (R02748, EC 2.4.2.1). Catalysed by purine-nucleoside phosphorylase: PHATRDRAFT_15948.
* IDP <=> ITP. ATP + IDP <=> ADP + ITP (R00722, EC 2.7.4.6). Catalysed by nucleoside-diphosphate kinase: NDK3, NDK1, NDK2.
* IDP => IMP. IDP + H2O <=> IMP + Orthophosphate (R00961, EC 3.6.1.6). Catalysed by soluble calcium-activated nucleotidase 1: PHATRDRAFT_14301.
* dAMP <=> dADP. ATP + dAMP <=> ADP + dADP (R01547, EC 2.7.4.3). Catalysed by adenylate kinase: PHATRDRAFT_12436, PHATRDRAFT_12732, ADK; adenylate kinase: PHATRDRAFT_7072.
* dAMP => Deoxyadenosine. dAMP + H2O <=> Deoxyadenosine + Orthophosphate (R02088, EC 3.1.3.89). Catalysed by 5'-deoxynucleotidase: PHATRDRAFT_12451.
* Deoxyadenosine => Deoxyinosine. Deoxyadenosine + H2O <=> Deoxyinosine + Ammonia (R02556, EC 3.5.4.4). Catalysed by adenosine deaminase: PHATRDRAFT_3559.
* Deoxyadenosine <=> Adenine. Deoxyadenosine + Orthophosphate <=> Adenine + 2-Deoxy-D-ribose 1-phosphate (R02557, EC 2.4.2.1). Catalysed by purine-nucleoside phosphorylase: PHATRDRAFT_15948.

Modules complete in this genome:
* Adenine ribonucleotide biosynthesis, IMP => ADP,ATP (M00049)
* Guanine ribonucleotide biosynthesis, IMP => GDP,GTP (M00050)
* Pyrimidine ribonucleotide biosynthesis, UMP => UDP/UTP,CDP/CTP (M00052)
* Deoxyribonucleotide biosynthesis, ADP/GDP/CDP/UDP => dATP/dGTP/dCTP/dUTP (M00053)
* Pyrimidine deoxyribonucleotide biosynthesis, UDP => dTTP (M00938)
* Adenine ribonucleotide degradation, AMP => Urate (M00958)
